# Phosphatidylcholine/Phosphatidylethanolamine Biosynthesis PC(18:0/20:5(5Z,8Z,11Z,14Z,17Z)) | PE(18:0/20:5(5Z,8Z,11Z,14Z,17Z)) (SMP0100208, PW101235)

Organism: Caenorhabditis elegans
Category: Metabolite Pathway / Metabolic

## Summary
Phosphatidylcholines (PC) are a class of phospholipids that incorporate a phosphocholine headgroup into a diacylglycerol backbone. They are the most abundant phospholipid in eukaryotic cell membranes and has both structural and signalling roles. In eukaryotes, there exist two phosphatidylcholine biosynthesis pathways: the Kennedy pathway and the methylation pathway. The Kennedy pathway begins with the direct phosphorylation of free choline into phosphocholine followed by conversion into CDP-choline and subsequently phosphatidylcholine. It is the major synthesis route in animals. In the visualization, all enzymes that are dark green in colour are membrane-localized. The first reaction of the Kennedy pathway involves the cytosol-localized enzyme choline/ethanolamine kinase catalyzing the conversion of choline into phosphocholine. Second, choline-phosphate cytidylyltransferase, localized to the endoplasmic reticulum membrane, catalyzes the conversion of phosphocholine to CDP-choline. Last, choline/ethanolaminephosphotransferase catalyzes phosphatidylcholine biosynthesis from CDP-choline. It requires either magnesium or manganese ions as cofactors. A parallel Kennedy pathway forms phosphatidylethanolamine from ethanolamine. Phosphatidylethanolamines (PE) are a class of phospholipids that incorporate a phosphoric acid headgroup into a diacylglycerol backbone. They are the second most abundant phospholipid in eukaryotic cell membranes, and contrary to phosphatidylcholine, they are concentrated with phosphatidylserine in the cell membrane's inner leaflet. Phosphatidylethanolamine is also synthesized from phosphatidylserine at the mitochondrial inner membrane by phosphatidylserine decarboxylase. Phosphatidylserine, itself, is synthesized using a base-exchange reaction with phosphatidylcholine. This reaction is catalyzed by phosphatidylserine synthase which is located in the endoplasmic reticulum membrane.

## Steps
1. Ethanolamine + Adenosine triphosphate => Adenosine diphosphate + Hydrogen Ion + O-Phosphoethanolamine; enzyme: Putative choline kinase B3 (ckb-3); EC 2.7.1.82
2. Cytidine triphosphate + O-Phosphoethanolamine => CDP-Ethanolamine + Pyrophosphate; enzyme: Phosphocholine CYtidylylTransferase (pcyt-2.1); EC 2.7.7.14
3. DG(18:0/20:5(5Z,8Z,11Z,14Z,17Z)/0:0) + CDP-Ethanolamine => Cytidine monophosphate + PE(18:0/20:5(5Z,8Z,11Z,14Z,17Z)); enzyme: Choline/EthanolaminePhosphoTransferase (cept-1)
4. Transport: PE(18:0/20:5(5Z,8Z,11Z,14Z,17Z)) [Endoplasmic Reticulum Membrane] => PE(18:0/20:5(5Z,8Z,11Z,14Z,17Z)) [Mitochondrial Inner Membrane]
5. Transport: PS(18:0/20:5(5Z,8Z,11Z,14Z,17Z)) [Endoplasmic Reticulum Membrane] => PS(18:0/20:5(5Z,8Z,11Z,14Z,17Z)) [Mitochondrial Inner Membrane]
6. PS(18:0/20:5(5Z,8Z,11Z,14Z,17Z)) => Carbon dioxide + PE(18:0/20:5(5Z,8Z,11Z,14Z,17Z)); enzyme: Phosphatidylserine decarboxylase proenzyme, mitochondrial (psd-1)
7. DG(18:0/20:5(5Z,8Z,11Z,14Z,17Z)/0:0) + CDP-Choline => Cytidine monophosphate + PC(18:0/20:5(5Z,8Z,11Z,14Z,17Z)) + Hydrogen Ion; enzyme: Choline/EthanolaminePhosphoTransferase (cept-1)
8. PC(18:0/20:5(5Z,8Z,11Z,14Z,17Z)) + L-Serine => Choline + PS(18:0/20:5(5Z,8Z,11Z,14Z,17Z)); enzyme: PhosphatidylSerine SYnthase (pssy-1); EC 2.7.8.-
9. Choline + Adenosine triphosphate => Adenosine diphosphate + Phosphorylcholine; enzyme: Putative choline kinase B3 (ckb-3)
10. Cytidine triphosphate + Phosphorylcholine => CDP-Choline + Pyrophosphate; enzyme: Putative choline-phosphate cytidylyltransferase (pcyt-1); EC 2.7.7.15

## Proteins
PhosphatidylSerine SYnthase (pssy-1, Q09643); Phosphocholine CYtidylylTransferase (pcyt-2.1, X5LPX5); Putative choline-phosphate cytidylyltransferase (pcyt-1, P49583); Phosphatidylserine decarboxylase proenzyme, mitochondrial (psd-1, Q10949); Choline/EthanolaminePhosphoTransferase (cept-1, G5EC09); Putative choline kinase B3 (ckb-3, P46560)

## Metabolites
Adenosine diphosphate; Adenosine triphosphate; CDP-Choline; CDP-Ethanolamine; Carbon dioxide; Choline; Cytidine monophosphate; Cytidine triphosphate; DG(18:0/20:5(5Z,8Z,11Z,14Z,17Z)/0:0); Ethanolamine; Hydrogen Ion; L-Serine; O-Phosphoethanolamine; PC(18:0/20:5(5Z,8Z,11Z,14Z,17Z)); PE(18:0/20:5(5Z,8Z,11Z,14Z,17Z)); PS(18:0/20:5(5Z,8Z,11Z,14Z,17Z)); Phosphorylcholine; Pyrophosphate

## References
PMID 28978773, PMID 26121959, PMID 9851916, PMID 12758145